One subsystem of . (ModelSEED/MicrobiomeNotebooks), a genome-scale metabolic model of Bacteroides stercoris ATCC 43183: 6 reactions and 10 genes.
The model file names no subsystems; reactions are grouped by the subsystem or pathway that their identifiers have in BiGG, VMH, KEGG or MetaCyc, so a group may be only a fragment of its pathway.

1. rxn03397_c0, EC 2.1.1.201
   S-Adenosyl-L-methionine + 2-Octaprenyl-6-methoxy-1,4-benzoquinone -> S-Adenosyl-homocysteine + H+ + 2-Octaprenyl-3-methyl-6-methoxy-1,4-benzoquinone  (cytosol)
   Genes: PGJOII_06770

2. L-Tyrosine:2-oxoglutarate aminotransferase, EC 2.6.1.1, 2.6.1.5, 2.6.1.57
   2-Oxoglutarate + L-Tyrosine <-> L-Glutamate + p-hydroxyphenylpyruvate  (cytosol)
   Genes: PGJOII_05600 or PGJOII_06455 or PGJOII_10830 or PGJOII_12775 or PGJOII_06455 or PGJOII_07995

3. 4-(2-carboxyphenyl)-4-oxobutanoyl-CoA dehydratase (cyclizing), EC 4.1.3.36
   H+ + Succinylbenzoyl-CoA -> H2O + 1,4-Dihydroxy-2-naphthoyl-CoA  (cytosol)
   Genes: PGJOII_10515

4. Chorismate hydroxymutase, EC 5.4.4.2, 5.4.99.6
   Chorismate <-> Isochorismate  (cytosol)
   Genes: PGJOII_10505 or PGJOII_10505

5. 2-succinyl-5-enolpyruvyl-6-hydroxy-3-cyclohexene-1-carboxylate synthase, EC 2.2.1.9
   2-Oxoglutarate + H+ + Isochorismate -> CO2 + 2-Succinyl-5-enolpyruvyl-6-hydroxy-3-cyclohexene-1-carboxylate  (cytosol)
   Genes: PGJOII_10510

6. (1R,6R)-6-hydroxy-2-succinylcyclohexa-2,4-diene-1-carboxylate hydrolyase (2-succinylbenzoate-forming), EC 4.2.1.113
   SHCHC -> H2O + Succinylbenzoate  (cytosol)
   Genes: PGJOII_10520

Genes: PGJOII_06770, PGJOII_05600, PGJOII_06455, PGJOII_10830, PGJOII_12775, PGJOII_07995, PGJOII_10510, PGJOII_10515, PGJOII_10505, PGJOII_10520

Subsystem: Ubiquinone and other terpenoid-quinone biosynthesis